One subsystem of AGORA2 Bacillus cereus VDM006, a genome-scale metabolic model of Bacillus cereus VDM006, version 2.01: 15 reactions and 27 genes.

1. 1-pyrroline-5-carboxylate dehydrogenase, EC 1.5.1.12
   1-Pyrroline-5-carboxylate + 2 H2O + NAD+ -> L-glutamate + H+ + NADH  (cytosol)
   Genes: KOW_RS25945

2. ATP:L-glutamate 1-phosphotransferase
   ATP + L-glutamate + H+ <-> ADP + L-Glutamyl 1-phosphate  (cytosol)
   Genes: WP_016112484.1 or KOW_RS00480

3. Glutamine Synthetase, EC 6.3.1.2
   ATP + L-glutamate + Ammonium -> ADP + L-glutamine + H+ + phosphate  (cytosol)
   Genes: 1085379.3.4212_18.peg

4. L-Glutamine:D-glutamyl-peptide 5-glutamyltransferase
   D-Glutamyl-peptide + L-glutamine <-> 5-L-Glutamyl-D-glutamyl-peptide + Ammonium  (cytosol)
   Genes: WP_016116072.1 or KOW_RS20005

5. glutaminase, EC 1.4.1.13, 1.4.7.1, 3.5.1.2, 3.5.1.38, 4.3.3.6, 6.3.4.2, 6.3.5.2, 6.3.5.4, 6.3.5.5
   L-glutamine + H2O -> L-glutamate + Ammonium  (cytosol)
   Genes: 1085379.3.956.peg

6. Glutamate Decarboxylase, EC 4.1.1.15
   L-glutamate + H+ -> 4-Aminobutanoate + CO2  (cytosol)
   Genes: KOW_RS17055 or (KOW_RS20000 or WP_016116071.1 or WP_016131596.1)

7. 4-aminobutyrate transaminase, EC 2.6.1.19
   4-Aminobutanoate + 2-Oxoglutarate -> L-glutamate + Succinic semialdehyde  (cytosol)
   Genes: KOW_RS04425 or KOW_RS11330 or KOW_RS26005

8. glutamate dehydrogenase (NAD), EC 1.4.1.4
   L-glutamate + H2O + NAD+ -> 2-Oxoglutarate + H+ + NADH + Ammonium  (cytosol)
   Genes: 1085379.3.1761_6.peg or 1085379.3.1903_6.peg

9. D-alanine transaminase, EC 2.6.1.21
   2-Oxoglutarate + D-alanine <-> D-Glutamate + Pyruvate  (cytosol)
   Genes: (KOW_RS01005 or KOW_RS10605) or (WP_016112581.1 or WP_016131395.1)

10. D-Glutamate hydro-lyase (cyclizing)
   D-Glutamate <-> 5-Oxo-D-proline + H2O  (cytosol)
   Genes: WP_016116472.1 or KOW_RS22320

11. glutamate racemase, EC 5.1.1.3
   D-Glutamate <-> L-glutamate  (cytosol)
   Genes: 1085379.3.5045.peg

12. glutamate dehydrogenase (NADP), EC 1.4.1.4
   L-glutamate + H2O + NADP+ <-> 2-Oxoglutarate + H+ + NADPH + Ammonium  (cytosol)
   Genes: 1085379.3.1761_2.peg or 1085379.3.1903_2.peg

13. L-Glutamate:NADP+ oxidoreductase (transaminating), EC 1.4.1.13
   2 L-glutamate + NADP+ <-> 2-Oxoglutarate + L-glutamine + H+ + NADPH  (cytosol)
   Genes: KOW_RS26835 and unknown gene

14. glutamate synthase (NADH2), EC 1.4.1.13
   2-Oxoglutarate + L-glutamine + H+ + NADH -> 2 L-glutamate + NAD+  (cytosol)
   Genes: 1085379.3.980_1.peg

15. 1-pyrroline-5-carboxylate dehydrogenase, EC 1.5.1.12
   L-Glutamate 5-semialdehyde + H2O + NAD+ -> L-glutamate + 2 H+ + NADH  (cytosol)
   Genes: KOW_RS25945

Genes: KOW_RS04425, KOW_RS11330, KOW_RS26005, KOW_RS01005, KOW_RS10605, WP_016112581.1, WP_016131395.1, WP_016112484.1, KOW_RS00480, 1085379.3.4212_18.peg, KOW_RS17055, KOW_RS20000, WP_016116071.1, WP_016131596.1, 1085379.3.1761_6.peg, 1085379.3.1903_6.peg, 1085379.3.1761_2.peg, 1085379.3.1903_2.peg, WP_016116072.1, KOW_RS20005, WP_016116472.1, KOW_RS22320, 1085379.3.956.peg, KOW_RS26835, 1085379.3.5045.peg, 1085379.3.980_1.peg, KOW_RS25945

Subsystem: Glutamate metabolism